One subsystem of Generated by homology with MetaCyc database (JunGeng/Microbiota-D3), a genome-scale metabolic model of Bacteroides thetaiotaomicron: 3 reactions and 5 genes.

1. carbamoyl phosphate synthase;carbamoyl-phosphate synthetase;carbamoyl phosphate synthetase;glutamine-dependent carbamoyl-phosphate synthase;carbamoyl-phosphate synthase (glutamine-hydrolysing), EC 6.3.5.5
   2 ATP + L-glutamine + hydrogencarbonate + H2O → 2 ADP + carbamoyl phosphate + L-glutamate + 2 H+ + phosphate  (system)
   Genes: NP_809469.1 or NP_809470.1 or NP_812777.1
   Rhea 18634; KEGG R00575

2. aspartate carbamoyltransferase;aspartate transcarbamylase, EC 2.1.3.2
   carbamoyl phosphate + L-aspartate ⇌ N-carbamoyl-L-aspartate + H+ + phosphate  (system)
   Genes: NP_809469.1 or NP_809470.1 or NP_809654.1 or NP_812777.1
   Rhea 20016; KEGG R01397

3. orotate phosphoribosyltransferase, EC 2.4.2.10
   orotidine 5'-phosphate + diphosphate ⇌ orotate + 5-phospho-alpha-D-ribose 1-diphosphate  (system)
   Genes: NP_812642.1
   Rhea 10383; KEGG R01870

Genes: NP_809469.1, NP_809470.1, NP_809654.1, NP_812777.1, NP_812642.1

Subsystem: UMP biosynthesis II